Pathway: Pantothenate and CoA biosynthesis - Campylobacter jejuni subsp. jejuni 00-6200
KEGG pathway cjw00770
Organism: Campylobacter jejuni subsp. jejuni 00-6200 (Prokaryotes > Bacteria > Campylobacterota > Campylobacter)
Derived from the reference map by orthology, which does not show that the pathway is active here.
Class: Metabolism > Metabolism of cofactors and vitamins

## Coenzyme A biosynthesis, pantothenate => CoA (module M00120, complete in this genome)
1. Pantothenate => D-4'-Phosphopantothenate. ATP + Pantothenate <=> ADP + D-4'-Phosphopantothenate (R03018, EC 2.7.1.33). Catalysed by type III pantothenate kinase: PJ18_01915.
2. D-4'-Phosphopantothenate => (R)-4'-Phosphopantothenoyl-L-cysteine. CTP + D-4'-Phosphopantothenate + L-Cysteine <=> CMP + Diphosphate + (R)-4'-Phosphopantothenoyl-L-cysteine (R04231, EC 6.3.2.5). Catalysed by phosphopantothenoylcysteine decarboxylase / phosphopantothenate---cysteine ligase: PJ18_04050.
3. (R)-4'-Phosphopantothenoyl-L-cysteine => Pantetheine 4'-phosphate. (R)-4'-Phosphopantothenoyl-L-cysteine <=> Pantetheine 4'-phosphate + CO2 (R03269, EC 4.1.1.36). Catalysed by phosphopantothenoylcysteine decarboxylase / phosphopantothenate---cysteine ligase: PJ18_04050.
4. Pantetheine 4'-phosphate <=> Dephospho-CoA. ATP + Pantetheine 4'-phosphate <=> Diphosphate + Dephospho-CoA (R03035, EC 2.7.7.3). Catalysed by pantetheine-phosphate adenylyltransferase: PJ18_03780.
5. Dephospho-CoA => CoA. ATP + Dephospho-CoA <=> ADP + CoA (R00130, EC 2.7.1.24). Catalysed by dephospho-CoA kinase: PJ18_07755.

## Pantothenate biosynthesis, valine/L-aspartate => pantothenate (module M00119, partly present)
1. L-Valine <=> 3-Methyl-2-oxobutanoic acid. L-Valine + 2-Oxoglutarate <=> 3-Methyl-2-oxobutanoic acid + L-Glutamate (R01214, EC 2.6.1.42). Catalysed by branched-chain amino acid aminotransferase: PJ18_01295.
2. 3-Methyl-2-oxobutanoic acid => 2-Dehydropantoate. 5,10-Methylenetetrahydrofolate + 3-Methyl-2-oxobutanoic acid + H2O <=> Tetrahydrofolate + 2-Dehydropantoate (R01226, EC 2.1.2.11). Catalysed by 3-methyl-2-oxobutanoate hydroxymethyltransferase: PJ18_01425.
3. 2-Dehydropantoate <=> (R)-Pantoate. Reaction R02472. No gene is listed for this step.
4. New starting compound: L-Aspartate => beta-Alanine. L-Aspartate <=> beta-Alanine + CO2 (R00489, EC 4.1.1.11). Catalysed by aspartate 1-decarboxylase: PJ18_01415.
5. (R)-Pantoate + beta-Alanine => Pantothenate. ATP + (R)-Pantoate + beta-Alanine <=> AMP + Diphosphate + Pantothenate (R02473, EC 6.3.2.1). Catalysed by pantoate--beta-alanine ligase: PJ18_01420.

## Further reactions
  CoA + Apo-[acyl-carrier protein] => Acyl-carrier protein + Adenosine 3',5'-bisphosphate. CoA + Apo-[acyl-carrier protein] <=> Adenosine 3',5'-bisphosphate + Acyl-carrier protein (R01625, EC 2.7.8.7). Catalysed by holo-[acyl-carrier protein] synthase: PJ18_07200.
  Pyruvate => (S)-2-Acetolactate. (S)-2-Acetolactate + CO2 <=> 2 Pyruvate (R00226, EC 2.2.1.6). Catalysed by acetolactate synthase I/II/III large subunit: PJ18_02870; acetolactate synthase I/III small subunit: PJ18_02875.
  (S)-2-Acetolactate => (R)-2,3-Dihydroxy-3-methylbutanoate. (R)-2,3-Dihydroxy-3-methylbutanoate + NADP+ <=> (S)-2-Acetolactate + NADPH + H+ (R04439, EC 1.1.1.86). Catalysed by ketol-acid reductoisomerase: PJ18_03150.
  (R)-2,3-Dihydroxy-3-methylbutanoate => 3-Methyl-2-oxobutanoic acid. (R)-2,3-Dihydroxy-3-methylbutanoate <=> 3-Methyl-2-oxobutanoic acid + H2O (R04441, EC 4.2.1.9). Catalysed by dihydroxy-acid dehydratase: PJ18_00060.
  Pantetheine => Pantetheine 4'-phosphate. ATP + Pantetheine <=> ADP + Pantetheine 4'-phosphate (R02971, EC 2.7.1.33). Catalysed by type III pantothenate kinase: PJ18_01915.
  N-((R)-Pantothenoyl)-L-cysteine => (R)-4'-Phosphopantothenoyl-L-cysteine. ATP + N-((R)-Pantothenoyl)-L-cysteine <=> ADP + (R)-4'-Phosphopantothenoyl-L-cysteine (R04391, EC 2.7.1.33). Catalysed by type III pantothenate kinase: PJ18_01915.

## Modules complete in this genome
  Valine/isoleucine biosynthesis, pyruvate => valine / 2-oxobutanoate => isoleucine (M00019)
  Coenzyme A biosynthesis, pantothenate => CoA (M00120)
